One subsystem of ModelinRefCondition_cys_L_c (bgoli/cbmpy-dev), a genome-scale metabolic model of an organism or community that the file does not name: 5 reactions.
The model file names no subsystems; reactions are grouped by the subsystem or pathway that their identifiers have in BiGG, VMH, KEGG or MetaCyc, so a group may be only a fragment of its pathway.

1. homoserine O-trans-acetylase, EC 2.3.1.31
   Acetyl-CoA + L-Homoserine -> CoA + O Acetyl L homoserine  (cytosol)

2. adenosylhomocysteinase, EC 3.3.1.1
   H2O + S-Adenosyl-L-homocysteine -> Adenosine + L-Homocysteine  (cytosol)

3. methionine synthase irreversible, EC 2.1.1.13
   L-Homocysteine + 5-Methyltetrahydrofolate -> H+ + 5,6,7,8-Tetrahydrofolate + L-Methionine  (cytosol)

4. methionine adenosyltransferase, EC 2.5.1.6
   ATP + H2O + L-Methionine -> Diphosphate + Phosphate + S-Adenosyl-L-methionine  (cytosol)

5. cystathionine b-lyase, EC 4.4.1.8
   H2O + L-Cystathionine -> Pyruvate + L-Homocysteine + Ammonium  (cytosol)

Subsystem: Methionine Metabolism